P3_A8 (Mvgnu/glyclact): Inorganic Ion Transport and Metabolism
Organism: an organism or community that the file does not name
67 reactions and 55 genes.
The model file names no subsystems; reactions are grouped by the subsystem or pathway that their identifiers have in BiGG, VMH, KEGG or MetaCyc, so a group may be only a fragment of its pathway.

1. Calcium (Ca+2) transport out via proton antiport (periplasm) (CA2t3pp)
   Calcium [cytosol] + H+ [periplasm] -> Calcium [periplasm] + H+ [cytosol]
   Genes: LAMEPOGC_02552

2. Cadmium (+2) transport in via permease (no H+) (CD2tpp)
   Cadmium [periplasm] -> Cadmium [cytosol]
   Genes: LAMEPOGC_04160

3. Chloride transport out via proton antiport (2:1) (periplasm) (CLt3_2pp)
   2 Chloride [cytosol] + H+ [periplasm] -> 2 Chloride [periplasm] + H+ [cytosol]

4. Cuprous Oxidase (Cu+1) (CU1Opp), EC 1.16.3
   4 Cu+ + 4 H+ + O2 -> 4 Copper + 2 H2O  (periplasm)

5. Copper transport in via permease (no H+) (CU2tpp)
   Copper [periplasm] -> Copper [cytosol]
   Genes: LAMEPOGC_04160

6. Copper (Cu+2) ABC transporter (periplasm) (CU2abcpp), EC 3.6.3.4
   ATP [cytosol] + Copper [cytosol] + H2O [cytosol] -> ADP [cytosol] + Copper [periplasm] + H+ [cytosol] + Phosphate [cytosol]

7. 23dhbsz3  Fe III import (DHBSZ3FEtonex)
   2-3-dihydroxybenzoylserine trimer-Fe-III [extracellular space] + H+ [periplasm] -> 2-3-dihydroxybenzoylserine trimer-Fe-III [periplasm] + H+ [cytosol]

8. 23dhbsz3 Fe III transport via ABC system periplasm (DHBSZ3FEabcpp)
   ATP [cytosol] + 2-3-dihydroxybenzoylserine trimer-Fe-III [periplasm] + H2O [cytosol] -> ADP [cytosol] + 2-3-dihydroxybenzoylserine trimer-Fe-III [cytosol] + H+ [cytosol] + Phosphate [cytosol]
   Genes: LAMEPOGC_04703 and LAMEPOGC_04704

9. Fe3dhbzs3 Fe III reduction and offloading (FEDHBZS3R1)
   FADH2 + 2 2-3-dihydroxybenzoylserine trimer-Fe-III -> 2 2-3-dihydroxybenzoylserine trimer + FAD + 2 Fe2+ + 4 H+  (cytosol)
   Genes: LAMEPOGC_01032

10. 23DHBS polymer hydrolase (DHBZS3H)
   2-3-dihydroxybenzoylserine trimer + H2O -> 2-3-dihydroxybenzoylserine dimer + 2,3-dihydroxybenzoylserine + H+  (cytosol)
   Genes: LAMEPOGC_01032

11. 23DHBS polymer hydrolase (DHBZS2H)
   2-3-dihydroxybenzoylserine dimer + H2O -> 2 2,3-dihydroxybenzoylserine + H+  (cytosol)
   Genes: LAMEPOGC_01032

12. Ferroxidase (FEROc), EC 1.16.3.1
   4 Fe2+ + 4 H+ + O2 -> 4 Iron (Fe3+) + 2 H2O  (cytosol)
   Genes: LAMEPOGC_00366

13. Fe3dhbzs3 Fe III reduction and offloading (FEDHBZS3R2)
   2 2-3-dihydroxybenzoylserine trimer-Fe-III + Reduced FMN -> 2 2-3-dihydroxybenzoylserine trimer + 2 Fe2+ + FMN C17H19N4O9P + 4 H+  (cytosol)
   Genes: LAMEPOGC_01032

14. Fe3dhbzs3 Fe III reduction and offloading (FEDHBZS3R3)
   2 2-3-dihydroxybenzoylserine trimer-Fe-III + Reduced riboflavin -> 2 2-3-dihydroxybenzoylserine trimer + 2 Fe2+ + 4 H+ + Riboflavin C17H20N4O6  (cytosol)
   Genes: LAMEPOGC_01032

15. Enterobactin hydrolase (ENTERH)
   Enterochelin + H2O -> 2-3-dihydroxybenzoylserine trimer  (cytosol)
   Genes: LAMEPOGC_01032

16. Enterobactin hydrolase (ENTERHpp)
   Enterochelin [periplasm] + H2O [cytosol] -> 2-3-dihydroxybenzoylserine trimer [periplasm]
   Genes: LAMEPOGC_03041

17. FMNH2-dependent monooxygenase (FDMO), EC 1.14.14.5
   Reduced FMN + Isethionic acid + O2 -> FMN C17H19N4O9P + Glycolaldehyde + H2O + H+ + Sulfite  (cytosol)
   Genes: LAMEPOGC_02604 or LAMEPOGC_02807 or LAMEPOGC_03955

18. FMNH2-dependent monooxygenase (methanesulfonate) (FDMO2), EC 1.14.14.34, 1.14.14.5
   Reduced FMN + Methanesulfonate + O2 -> Formaldehyde + FMN C17H19N4O9P + H2O + H+ + Sulfite  (cytosol)
   Genes: LAMEPOGC_02604

19. FMNH2-dependent monooxygenase (ethanesulfonate) (FDMO3)
   Ethanesulfonate + Reduced FMN + O2 -> Acetaldehyde + FMN C17H19N4O9P + H2O + H+ + Sulfite  (cytosol)
   Genes: LAMEPOGC_02604

20. FMNH2-dependent monooxygenase (butanesulfonate) (FDMO4), EC 1.14.14.5
   Butanesulfonate + Reduced FMN + O2 -> Butanal + FMN C17H19N4O9P + H2O + H+ + Sulfite  (cytosol)
   Genes: LAMEPOGC_02604

21. FMNH2-dependent monooxygenase (sulfoacetate) (FDMO6)
   Reduced FMN + O2 + Sulfoacetate -> FMN C17H19N4O9P + Glyoxylate + H2O + H+ + Sulfite  (cytosol)
   Genes: LAMEPOGC_02604

22. Iron (II) transport via ABC system (periplasm) (FE2abcpp)
   ATP [cytosol] + Fe2+ [periplasm] + H2O [cytosol] -> ADP [cytosol] + Fe2+ [cytosol] + H+ [cytosol] + Phosphate [cytosol]
   Genes: LAMEPOGC_02381 or LAMEPOGC_03743

23. Iron (+2) transport in via permease (no H+) (FE2tpp)
   Fe2+ [periplasm] -> Fe2+ [cytosol]
   Genes: LAMEPOGC_04160

24. Ferric-dicitrate reductase via nadph (FE3DCITR5)
   2 Fe(III)dicitrate + NADPH -> 4 Citrate + 2 Fe2+ + H+ + NADP+  (cytosol)

25. Iron transport from ferric-dicitrate via ABC system (periplasm) (FE3DCITabcpp)
   ATP [cytosol] + Fe(III)dicitrate [periplasm] + H2O [cytosol] -> ADP [cytosol] + 2 Citrate [cytosol] + Iron (Fe3+) [cytosol] + H+ [cytosol] + Phosphate [cytosol]
   Genes: LAMEPOGC_00020 or LAMEPOGC_02176 or LAMEPOGC_04088

26. Ferroxidase (FEROpp), EC 1.16.3.1
   4 Fe2+ + 4 H+ + O2 -> 4 Iron (Fe3+) + 2 H2O  (periplasm)
   Genes: LAMEPOGC_00872

27. Iron (III) transport via ABC system (periplasm to cytoplasm) (FE3abcpp), EC 3.6.3.30
   ATP [cytosol] + Iron (Fe3+) [periplasm] + H2O [cytosol] -> ADP [cytosol] + Iron (Fe3+) [cytosol] + H+ [cytosol] + Phosphate [cytosol]
   Genes: LAMEPOGC_02146 or (LAMEPOGC_02145 and LAMEPOGC_02147) or (LAMEPOGC_02145 and LAMEPOGC_05009)

28. Potassium ABC transporter (periplasm) (Kabcpp), EC 3.6.3.10, 3.6.3.12
   ATP [cytosol] + H2O [cytosol] + Potassium [periplasm] -> ADP [cytosol] + H+ [cytosol] + Potassium [cytosol] + Phosphate [cytosol]
   Genes: LAMEPOGC_05886 and LAMEPOGC_05888

29. Manganese transport in via permease (no H+) (MN2tpp)
   Manganese [periplasm] -> Manganese [cytosol]
   Genes: LAMEPOGC_04160

30. Manganese Mn2 transport via ABC system periplasm (MNabc_1), EC 3.6.3.35
   ATP [cytosol] + H2O [cytosol] + Manganese [periplasm] -> ADP [cytosol] + H+ [cytosol] + Manganese [cytosol] + Phosphate [cytosol]
   Genes: LAMEPOGC_04470

31. Molybdate transport via ABC system (periplasm) (MOBDabcpp), EC 3.6.3.29
   ATP [cytosol] + H2O [cytosol] + Molybdate [periplasm] -> ADP [cytosol] + H+ [cytosol] + Molybdate [cytosol] + Phosphate [cytosol]
   Genes: LAMEPOGC_04812 or (LAMEPOGC_03155 and LAMEPOGC_04812) or (LAMEPOGC_04812 and LAMEPOGC_05232) or (LAMEPOGC_03155 and LAMEPOGC_04812 and LAMEPOGC_05232) or (LAMEPOGC_04812 and LAMEPOGC_04813 and LAMEPOGC_04814) or (LAMEPOGC_04814 and LAMEPOGC_05230 and LAMEPOGC_05231 and LAMEPOGC_05232)

32. Sodium proton antiporter (H:NA is 1.5) (periplasm) (NAt3_1p5pp)
   3 H+ [periplasm] + 2 Sodium [cytosol] -> 3 H+ [cytosol] + 2 Sodium [periplasm]

33. Ammonia reversible transport (periplasm) (NH4tpp)
   Ammonium [periplasm] <-> Ammonium [cytosol]
   Genes: none (spontaneous)

34. Nitrite transport in via proton symport, reversible (periplasm) (NO2t2rpp)
   H+ [periplasm] + Nitrite [periplasm] -> H+ [cytosol] + Nitrite [cytosol]
   Genes: LAMEPOGC_02304 or LAMEPOGC_03061

35. Nitric Oxide Synthase (intermediate forming) (NOS1_1)
   L-Arginine + NADPH + O2 -> H2O + NADP+ + N-(omega)-Hydroxyarginine  (cytosol)
   Genes: LAMEPOGC_03879

36. N-omega-Hydroxyarginine NADPH oxygen oxidoreductase (NOS3)
   NADPH + 2 N-(omega)-Hydroxyarginine + O2 <-> 2 L-Citrulline + 3 H+ + NADP+ + 2 Nitric oxide  (cytosol)
   Genes: LAMEPOGC_03879

37. O2 transport via diffusion (periplasm) (O2tpp)
   O2 [periplasm] <-> O2 [cytosol]
   Genes: none (spontaneous)

38. Phosphate transport via ABC system (uptake, periplasm) (PIuabcpp), EC 3.6.3.27
   ATP [cytosol] + H2O [cytosol] + Phosphate [periplasm] -> ADP [cytosol] + H+ [cytosol] + 2 Phosphate [cytosol]
   Genes: LAMEPOGC_00429 or LAMEPOGC_04890

39. Salmochelin s4 fe3 hydrolase (SALCHS4FEHpp)
   H2O + Salmochelin-S4-Fe-III -> Salmochelin-S2-Fe-III  (periplasm)
   Genes: LAMEPOGC_03041

40. Salmochelin s2 Fe III transport via ABC system periplasm (SALCHS2FEabcpp)
   ATP [cytosol] + H2O [cytosol] + Salmochelin-S2-Fe-III [periplasm] -> ADP [cytosol] + H+ [cytosol] + Phosphate [cytosol] + Salmochelin-S2-Fe-III [cytosol]
   Genes: (LAMEPOGC_04703 and LAMEPOGC_04704) or (LAMEPOGC_04703 and LAMEPOGC_04704 and LAMEPOGC_04705) or (LAMEPOGC_04703 and LAMEPOGC_04704 and LAMEPOGC_04706)

41. Salmochelin s2 Fe III reduction and offloading (SALCHS2FER1)
   FADH2 + 2 Salmochelin-S2-Fe-III -> FAD + 2 Fe2+ + 4 H+ + 2 Salmochelin-S2  (cytosol)
   Genes: LAMEPOGC_01032

42. Salmochelin s2 hydrolase (SALCHS2H)
   H2O + Salmochelin-S2 -> Salmochelin-S1 + Salmochelin-SX  (cytosol)
   Genes: LAMEPOGC_01032

43. Salmochelin s1 hydrolase (SALCHS1H)
   H2O + Salmochelin-S1 -> 2,3-dihydroxybenzoylserine + Salmochelin-SX + H+  (cytosol)
   Genes: LAMEPOGC_01032

44. Salmochelin s2 Fe III reduction and offloading (SALCHS2FER2)
   Reduced FMN + 2 Salmochelin-S2-Fe-III -> 2 Fe2+ + FMN C17H19N4O9P + 4 H+ + 2 Salmochelin-S2  (cytosol)
   Genes: LAMEPOGC_01032

45. Salmochelin s2 Fe III reduction and offloading (SALCHS2FER3)
   Reduced riboflavin + 2 Salmochelin-S2-Fe-III -> 2 Fe2+ + 4 H+ + Riboflavin C17H20N4O6 + 2 Salmochelin-S2  (cytosol)
   Genes: LAMEPOGC_01032

46. Salmochelin S4 Fe III transport via ABC system periplasm (SALCHS4FEabcpp)
   ATP [cytosol] + H2O [cytosol] + Salmochelin-S4-Fe-III [periplasm] -> ADP [cytosol] + H+ [cytosol] + Phosphate [cytosol] + Salmochelin-S4-Fe-III [cytosol]
   Genes: (LAMEPOGC_04703 and LAMEPOGC_04704) or (LAMEPOGC_04703 and LAMEPOGC_04704 and LAMEPOGC_04705) or (LAMEPOGC_04703 and LAMEPOGC_04704 and LAMEPOGC_04706)

47. Salmochelin S4 Fe III reduction Fe III unloading (SALCHS4FER1)
   FADH2 + 2 Salmochelin-S4-Fe-III -> FAD + 2 Fe2+ + 4 H+ + 2 Salmochelin-S4  (cytosol)
   Genes: LAMEPOGC_01032

48. Salmochelin S4 Fe III reduction Fe III unloading (SALCHS4FER2)
   Reduced FMN + 2 Salmochelin-S4-Fe-III -> 2 Fe2+ + FMN C17H19N4O9P + 4 H+ + 2 Salmochelin-S4  (cytosol)
   Genes: LAMEPOGC_01032

49. Salmochelin S4 Fe III reduction Fe III unloading (SALCHS4FER3)
   Reduced riboflavin + 2 Salmochelin-S4-Fe-III -> 2 Fe2+ + 4 H+ + Riboflavin C17H20N4O6 + 2 Salmochelin-S4  (cytosol)
   Genes: LAMEPOGC_01032

50. Salmochelin s4 hydrolase (SALCHS4Hpp)
   H2O + Salmochelin-S4 -> Salmochelin-S2  (periplasm)
   Genes: LAMEPOGC_03041

51. Selenatenate transport via ABC system (periplasm) (SELabcpp)
   ATP [cytosol] + H2O [cytosol] + Selenate [periplasm] -> ADP [cytosol] + H+ [cytosol] + Phosphate [cytosol] + Selenate [cytosol]
   Genes: LAMEPOGC_00519 or LAMEPOGC_04812 or (LAMEPOGC_03155 and LAMEPOGC_03781) or (LAMEPOGC_04812 and LAMEPOGC_05232) or (LAMEPOGC_05011 and LAMEPOGC_05231 and LAMEPOGC_05232) or (LAMEPOGC_05011 and LAMEPOGC_05230 and LAMEPOGC_05231 and LAMEPOGC_05232)

52. Selenate transport via proton symport (periplasm) (SELtpp)
   2 H+ [periplasm] + Selenate [periplasm] -> 2 H+ [cytosol] + Selenate [cytosol]
   Genes: LAMEPOGC_04812

53. Selenite ABC transporter (periplasm) (SLNTabcpp)
   ATP [cytosol] + H2O [cytosol] + Selenite [periplasm] -> ADP [cytosol] + H+ [cytosol] + Phosphate [cytosol] + Selenite [cytosol]
   Genes: LAMEPOGC_04812 or (LAMEPOGC_04812 and LAMEPOGC_05232)

54. Selenite transport via proton symport (periplasm) (SLNTtpp)
   H+ [periplasm] + Selenite [periplasm] -> H+ [cytosol] + Selenite [cytosol]
   Genes: LAMEPOGC_04812

55. Sulfate transport via ABC system (periplasm) (SULabcpp), EC 3.6.3.25
   ATP [cytosol] + H2O [cytosol] + Sulfate [periplasm] -> ADP [cytosol] + H+ [cytosol] + Phosphate [cytosol] + Sulfate [cytosol]
   Genes: LAMEPOGC_04812 or (LAMEPOGC_03155 and LAMEPOGC_04812) or (LAMEPOGC_04812 and LAMEPOGC_05232) or (LAMEPOGC_03155 and LAMEPOGC_04812 and LAMEPOGC_05232) or (LAMEPOGC_04812 and LAMEPOGC_04813 and LAMEPOGC_04814) or (LAMEPOGC_05011 and LAMEPOGC_05230 and LAMEPOGC_05231) or (LAMEPOGC_04812 and LAMEPOGC_04813 and LAMEPOGC_04814 and LAMEPOGC_04815) or (LAMEPOGC_04814 and LAMEPOGC_05230 and LAMEPOGC_05231 and LAMEPOGC_05232) or (LAMEPOGC_05011 and LAMEPOGC_05230 and LAMEPOGC_05231 and LAMEPOGC_05232)

56. Thiosulfate transport via ABC system (periplasm) (TSULabcpp), EC 3.6.3.25
   ATP [cytosol] + H2O [cytosol] + Thiosulfate [periplasm] -> ADP [cytosol] + H+ [cytosol] + Phosphate [cytosol] + Thiosulfate [cytosol]
   Genes: LAMEPOGC_04812 or (LAMEPOGC_03155 and LAMEPOGC_04812) or (LAMEPOGC_04812 and LAMEPOGC_05232) or (LAMEPOGC_03155 and LAMEPOGC_04812 and LAMEPOGC_05232) or (LAMEPOGC_04812 and LAMEPOGC_04813 and LAMEPOGC_04814) or (LAMEPOGC_05011 and LAMEPOGC_05230 and LAMEPOGC_05231) or (LAMEPOGC_04814 and LAMEPOGC_05230 and LAMEPOGC_05231 and LAMEPOGC_05232) or (LAMEPOGC_05011 and LAMEPOGC_05230 and LAMEPOGC_05231 and LAMEPOGC_05232)

57. Cobalt (Co+2) ABC transporter (periplasm) (COBALT2abcpp)
   ATP [cytosol] + Co2+ [cytosol] + H2O [cytosol] -> ADP [cytosol] + Co2+ [periplasm] + H+ [cytosol] + Phosphate [cytosol]
   Genes: LAMEPOGC_04163 or (LAMEPOGC_01020 and LAMEPOGC_04326 and LAMEPOGC_04328)

58. Cobalt transport in via permease (no H+) (COBALT2tpp)
   Co2+ [periplasm] -> Co2+ [cytosol]
   Genes: LAMEPOGC_04160

59. Cobalt II transport via ABC system periplasm I (Cobalt2abcppI)
   ATP [cytosol] + Co2+ [periplasm] + H2O [cytosol] -> ADP [cytosol] + Co2+ [cytosol] + H+ [cytosol] + Phosphate [cytosol]
   Genes: LAMEPOGC_01020 and LAMEPOGC_04326 and LAMEPOGC_04328

60. Nickle (Ni+2) ABC transporter (periplasm) (NI2abcpp), EC 3.6.3.24
   ATP [cytosol] + H2O [cytosol] + Nickel [cytosol] -> ADP [cytosol] + H+ [cytosol] + Nickel [periplasm] + Phosphate [cytosol]
   Genes: LAMEPOGC_03148

61. Nickel transport via ABC system (uptake, periplasm) (NI2uabcpp), EC 3.6.3.24
   ATP [cytosol] + H2O [cytosol] + Nickel [periplasm] -> ADP [cytosol] + H+ [cytosol] + Nickel [cytosol] + Phosphate [cytosol]
   Genes: LAMEPOGC_04326 or (LAMEPOGC_01020 and LAMEPOGC_04326 and LAMEPOGC_04328) or (LAMEPOGC_01561 and LAMEPOGC_01562 and LAMEPOGC_01563 and LAMEPOGC_01565) or (LAMEPOGC_03144 and LAMEPOGC_03145 and LAMEPOGC_03146 and LAMEPOGC_03148)

62. Zinc (Zn+2) ABC transporter, efflux (periplasm) (ZN2abcpp), EC 3.6.3.5
   ATP [cytosol] + H2O [cytosol] + Zinc [cytosol] -> ADP [cytosol] + H+ [cytosol] + Phosphate [cytosol] + Zinc [periplasm]
   Genes: LAMEPOGC_04163

63. Zinc transport in via permease (no H+) (ZN2tpp)
   Zinc [periplasm] -> Zinc [cytosol]
   Genes: LAMEPOGC_04160

64. Zinc (Zn+2) transport via ABC system (periplasm) (ZNabcpp), EC 3.6.3.5
   ATP [cytosol] + H2O [cytosol] + Zinc [periplasm] -> ADP [cytosol] + H+ [cytosol] + Phosphate [cytosol] + Zinc [cytosol]
   Genes: LAMEPOGC_00522 or LAMEPOGC_03387 or LAMEPOGC_04470

Boundary reactions, periplasm, leaves the system: 2-3-dihydroxybenzoylserine trimer; Salmochelin-S2.

Boundary reactions, extracellular space, both ways: Selenite.

Genes: LAMEPOGC_02552, LAMEPOGC_04160, LAMEPOGC_04163, LAMEPOGC_01020, LAMEPOGC_04326, LAMEPOGC_04328, LAMEPOGC_04703, LAMEPOGC_04704, LAMEPOGC_01032, LAMEPOGC_03041, LAMEPOGC_02604, LAMEPOGC_02807, LAMEPOGC_03955, LAMEPOGC_02381, LAMEPOGC_03743, LAMEPOGC_00020, LAMEPOGC_02176, LAMEPOGC_04088, LAMEPOGC_02146, LAMEPOGC_02145, LAMEPOGC_02147, LAMEPOGC_05009, LAMEPOGC_00366, LAMEPOGC_00872, LAMEPOGC_05886, LAMEPOGC_05888, LAMEPOGC_04470, LAMEPOGC_04812, LAMEPOGC_03155, LAMEPOGC_05232, LAMEPOGC_04813, LAMEPOGC_04814, LAMEPOGC_05230, LAMEPOGC_05231, LAMEPOGC_03148, LAMEPOGC_01561, LAMEPOGC_01562, LAMEPOGC_01563, LAMEPOGC_01565, LAMEPOGC_03144, LAMEPOGC_03145, LAMEPOGC_03146, LAMEPOGC_02304, LAMEPOGC_03061, LAMEPOGC_03879, LAMEPOGC_00429, LAMEPOGC_04890, LAMEPOGC_04705, LAMEPOGC_04706, LAMEPOGC_00519, LAMEPOGC_03781, LAMEPOGC_05011, LAMEPOGC_04815, LAMEPOGC_00522, LAMEPOGC_03387